Gut microbiome atlas model msp_0019: Exchange and demand reactions
Organism: Bacteroides faecis (metagenomic species pangenome msp_0019)
148 reactions.

Boundary reactions, boundary, both ways: Cl-; Cu2+; Mg; Ca2+; H2O; H2; Fe2+; fe3; L-Alanine; L-Arginine; L-Asparagine; L-Aspartate; L-Cysteine; L-Glutamate; L-Glutamine; L-Histidine; L-Isoleucine; L-Leucine; L-Lysine; L-Methionine; L-Phenylalanine; L-Threonine; L-Tryptophan; L-Tyrosine; L-Valine; Glycine; L-Proline; Mn2+; Co2+; Folate; H+; Zn2+; L-Serine.
Boundary reactions, boundary, enters the system: Sulfate; Nitrite; Phosphate; D-Glucose; Adenosine; AMP; Deoxyadenosine; Deoxycytidine; D-Ribose; Heme; HYXN; Inosine; LACT; L-Arabinose; Maltose; Niacin; Pyridoxal; Riboflavin; Sucrose; Thymidine; Thyminose; Uracil; Uridine; D-Arabinose; PAN; D-Fructose; D-Mannose; L-Rhamnose; beta D-Galactose; Starch; Melibiose; Sulfite.
Boundary reactions, boundary, leaves the system: NH3; Biomass; Butyrate; D-Lactate; Ethanol; Formate; L-Lactate; Propionate; CO2; Acetate; Succinate; (S,S)-2,3-Butanediol; BDOH; H2S; Acetaldehyde; Choline; Acetoacetate; Formaldehyde; Fumarate; indol; Isovaleric acid.
Boundary reactions, boundary, closed by default: O2; Amylotriose; BIOT; Cytidine; Cytosine; D-Alanine; Deoxyguanosine; Deoxyinosine; Deoxyuridine; D-Serine; GLUM; Glycerol; GSH; Guanine; Homocysteine; L-Inositol; Ornithine; PPi; XAN; 5'-Deoxyadenosine; BET; Calomide; Carnosine; Cbl; Citrate; Cys-Gly; Dulcose; Glycolaldehyde; Maltohexaose; Methanol; N-Acetyl-D-glucosamine; PM; Putrescine; Sorbitol; Spermidine; Taurine; Thiamin; TRHL; Oxidized glutathione; Adenine; Nicotinamide; 4-Hydroxybenzoate; D-Glutamate; Nitrate; N-Acetyl-D-mannosamine; Siroheme; Selenate; Menaquinone 7; 2-Demethylmenaquinone 8; Menaquinone 8; Ubiquinone-8; ABEE; Neu5Ac; Nicotinamide ribonucleotide; 1,2-Diacyl-sn-glycerol dioctadecanoyl; Cholesterol; L-Fucose; Arabinan; Amylose; Melitose; H2O2; NO.